One subsystem of Model Exported from COBRA Toolbox (emilpaulitz/PCM), a genome-scale metabolic model of Arabidopsis thaliana: 10 reactions and 9 genes.

reaction | equation | compartment | EC | gene rule | PMID
1-(5-phospho-D-ribosyl)-ATP:diphosphate phospho-alpha-D-ribosyl-transferase | Diphosphate, Pyrophosphate + 1-(5-Phospho-D-ribosyl)-ATP ⇌ Adenosine 5-triphosphate + 6 H+, proton + 5-Phosphoribosyl 1-pyrophosphate | chloroplast | 2.4.2.17 | - | -
L-histidinol:NAD+ oxidoreductase | NAD+ + L-histidinol ⇌ NADH + H+, proton + L-histidinal | chloroplast | 1.1.1.23 | lcl_NC_050096.1_prot_NP_001159131.1_7789 or lcl_NC_050096.1_prot_XP_008679398.1_7790 or lcl_NC_050096.1_prot_XP_020408632.1_7788 | -
5-Amino-2-oxopentanoate:2-oxoglutarate aminotransferase | alpha-Ketoglutarate, 2-Oxoglutarate + H+, proton + L-Histidinol phosphate ⇌ Glutamate + 3-(Imidazol-4-yl)-2-oxopropyl phosphate | chloroplast | 2.6.1.9 | - | -
L-histidinal:NAD+ oxidoreductase | H2O, water + NAD+ + L-histidinal → NADH + H+, proton + L-Histidine | chloroplast | 1.1.1.23 | lcl_NC_050096.1_prot_NP_001159131.1_7789 or lcl_NC_050096.1_prot_XP_008679398.1_7790 or lcl_NC_050096.1_prot_XP_020408632.1_7788 | -
L-histidinol-phosphate phosphohydrolase | H2O, water + L-Histidinol phosphate → Orthophosphate + 2 H+, proton + L-histidinol | chloroplast | 3.1.3.15 | - | -
D-erythro-1-(Imidazol-4-yl)glycerol 3-phosphate hydro-lyase | D-erythro-1-(Imidazol-4-yl)glycerol 3-phosphate → H2O, water + 3-(Imidazol-4-yl)-2-oxopropyl phosphate | chloroplast | 4.2.1.19 | LOC100194281 or lcl_NC_050097.1_prot_NP_001354013.1_715 or lcl_NC_050097.1_prot_XP_008667297.1_713 or lcl_NC_050097.1_prot_XP_008667298.1_714 or lcl_NC_050097.1_prot_XP_008667299.1_712 | -
Phosphoribosyl-ATP pyrophosphohydrolase | H2O, water + 1-(5-Phospho-D-ribosyl)-ATP → Diphosphate, Pyrophosphate + 3 H+, proton + Phosphoribosyl-AMP | chloroplast | 3.6.1.31 | - | -
1-(5-phospho-D-ribosyl)-AMP 1,6-hydrolase | H2O, water + Phosphoribosyl-AMP → 5-(5-Phospho-D-ribosylaminoformimino)-1-(5-phosphoribosyl)-imidazole-4-carboxamide | chloroplast | 3.5.4.19 | LOC100284200 | -
N-(5'-phospho-D-ribosylformimino)-5-amino-1- (5''-phospho-D-ribosyl)-4-imidazolecarboxamide ketol-isomerase; | 5-(5-Phospho-D-ribosylaminoformimino)-1-(5-phosphoribosyl)-imidazole-4-carboxamide → N-(5'-Phospho-D-1'-ribulosylformimino)-5-amino-1-(5''-phospho-D-ribosyl)-4-imidazolecarboxamide | chloroplast | 5.3.1.16 | - | -
5-[(5-phospho-1-deoxy-D-ribulos-1-ylamino)methylideneamino]-1-(5-phospho-beta-D-ribosyl)imidazole-4-carboxamide D-erythro-1-(imidazol-4-yl)glycerol 3-phosphate-lyase (L-glutamine-hydrolysing; 5-amino-1-(5-phospho-beta-D-ribosyl)imidazole-4-carboxamide-forming) | Glutamine + N-(5'-Phospho-D-1'-ribulosylformimino)-5-amino-1-(5''-phospho-D-ribosyl)-4-imidazolecarboxamide → Glutamate + 3 H+, proton + D-erythro-1-(Imidazol-4-yl)glycerol 3-phosphate + 5-amino-1-(5-phospho-D-ribosyl)imidazole-4-carboxamide | chloroplast | 4.3.2.10 | - | -

Subsystem: Histidine metabolism